Cardiolipin Biosynthesis CL(22:5(4Z,7Z,10Z,13Z,16Z)/16:1(9Z)/18:0/18:4(6Z,9Z,12Z,15Z)) (SMP0316844)

Organism: Mus musculus
Category: Metabolite Pathway / Metabolic

Description:
Cardiolipin (CL) is an important component of the inner mitochondrial membrane where it constitutes about 20% of the total lipid composition. It is essential for the optimal function of numerous enzymes that are involved in mitochondrial energy metabolism (Wikipedia). Cardiolipin biosynthesis occurs mainly in the mitochondria, but there also exists an alternative synthesis route for CDP-diacylglycerol that takes place in the endoplasmic reticulum. This second route may supplement this pathway. All membrane-localized enzymes are coloured dark green in the image. First, dihydroxyacetone phosphate (or glycerone phosphate) from glycolysis is used by the cytosolic enzyme glycerol-3-phosphate dehydrogenase [NAD(+)] to synthesize sn-glycerol 3-phosphate. Second, the mitochondrial outer membrane enzyme glycerol-3-phosphate acyltransferase esterifies an acyl-group to the sn-1 position of sn-glycerol 3-phosphate to form 1-acyl-sn-glycerol 3-phosphate (lysophosphatidic acid or LPA). Third, the enzyme 1-acyl-sn-glycerol-3-phosphate acyltransferase converts LPA into phosphatidic acid (PA or 1,2-diacyl-sn-glycerol 3-phosphate) by esterifying an acyl-group to the sn-2 position of the glycerol backbone. PA is then transferred to the inner mitochondrial membrane to continue cardiolipin synthesis. Fourth, magnesium-dependent phosphatidate cytidylyltransferase catalyzes the conversion of PA into CDP-diacylglycerol. Fifth, CDP-diacylglycerol--glycerol-3-phosphate 3-phosphatidyltransferase synthesizes phosphatidylglycerophosphate (PGP). Sixth, phosphatidylglycerophosphatase and protein-tyrosine phosphatase dephosphorylates PGP to form phosphatidylglycerol (PG). Last, cardiolipin synthase catalyzes the synthesis of cardiolipin by transferring a phosphatidyl group from a second CDP-diacylglycerol to PG. It requires a divalent metal cation cofactor.

References:
PMID 3027100, PMID 3755721, PMID 3015943, PMID 1721057, PMID 16682971, PMID 16141072